Biotin metabolism in Corynebacterium ulcerans FRC58
Subsystem of 1408268.58 (emmamglass/PATHGENN), a genome-scale metabolic model of Corynebacterium ulcerans FRC58. It holds 7 reactions and 9 genes.
The model file names no subsystems; reactions are grouped by the subsystem or pathway that their identifiers have in BiGG, VMH, KEGG or MetaCyc, so a group may be only a fragment of its pathway.
The model names genes by KEGG entries, such as cul:CULC22_00543. These are probably homologs, not this organism's own genes.

1. Biotin:CoA ligase (AMP-forming), EC 6.2.1.11, 6.3.4.10, 6.3.4.11
   BIOT + ATP → Biotinyl-5-AMP + PPi  (cytosol)
   Genes: cul:CULC22_00543 or dga:DEGR_01000

2. Biotinyl-5'-AMP:apo-[carboxylase] ligase (AMP-forming), EC 6.3.4.10, 6.3.4.11, 6.3.4.15
   Apo-[carboxylase] + Biotinyl-5-AMP ⇌ AMP + 2 H+ + Holo-[carboxylase]  (cytosol)
   Genes: cul:CULC22_00543 or dga:DEGR_01000

3. 6-Carboxyhyxanoate:CoA ligase (AMP-forming), EC 6.2.1.14
   Pimelate + ATP + CoA → Pimeloyl-CoA + PPi + AMP + H+  (cytosol)
   Genes: cuc:CULC809_01277

4. 6-Carboxyhexanoyl-Coa:L-Alanine C-Carboxyhexanoyltransferase (Decarboxylating), EC 2.3.1.47
   L-Alanine + H+ + Pimeloyl-CoA ⇌ 8-Amino-7-oxononanoate + CoA + CO2  (cytosol)
   Genes: cuq:Cul210931_1243

5. 7,8-diaminonanoate transaminase, EC 2.6.1.62
   8-Amino-7-oxononanoate + S-Adenosyl-L-methionine ⇌ S-Adenosyl-4-methylthio-2-oxobutanoate + 7-8-Diaminononanoate  (cytosol)
   Genes: cue:CULC0102_1150

6. 7,8-Diaminononanoate:carbon-dioxide cyclo-ligase, EC 6.3.3.3
   7-8-Diaminononanoate + ATP + CO2 → Dethiobiotin + ADP + Phosphate + 3 H+  (cytosol)
   Genes: cuc:CULC809_01028 or sgl:SG1466 or cue:CULC0102_1151

7. S-Adenosyl-L-Methionine:Malonyl-Coa O-Methyltransferase, EC 2.1.1.197
   S-Adenosyl-L-methionine + Malonyl-CoA ⇌ Malonyl-CoA methyl ester + S-Adenosyl-homocysteine  (cytosol)
   Genes: lsh:CAB17_07030